A KEGG organism pathway
Organism: Sphingomonas qomolangmaensis (Prokaryotes > Bacteria > Alphaproteobacteria > Sphingomonas)
The steps and any description are KEGG's general ones. This genome's genes are matched to them by orthology.

## Reaction sequence 1
(1) D-Fructose 6-phosphate => D-Glucosamine 6-phosphate. L-Glutamine + D-Fructose 6-phosphate <=> L-Glutamate + D-Glucosamine 6-phosphate (R00768, EC 2.6.1.16). Catalysed by glutamine---fructose-6-phosphate transaminase (isomerizing): glmS (NMP03_01810).
(2) D-Glucosamine 6-phosphate => alpha-D-Glucosamine 1-phosphate. alpha-D-Glucosamine 1-phosphate <=> D-Glucosamine 6-phosphate (R02060, EC 5.4.2.10). Catalysed by phosphoglucosamine mutase: glmM (NMP03_14870).
(3) alpha-D-Glucosamine 1-phosphate => N-Acetyl-alpha-D-glucosamine 1-phosphate. Acetyl-CoA + alpha-D-Glucosamine 1-phosphate <=> CoA + N-Acetyl-alpha-D-glucosamine 1-phosphate (R05332, EC 2.3.1.157). Catalysed by bifunctional UDP-N-acetylglucosamine pyrophosphorylase / glucosamine-1-phosphate N-acetyltransferase: glmU (NMP03_01805).
(4) N-Acetyl-alpha-D-glucosamine 1-phosphate => UDP-N-acetyl-alpha-D-glucosamine. UTP + N-Acetyl-alpha-D-glucosamine 1-phosphate <=> Diphosphate + UDP-N-acetyl-alpha-D-glucosamine (R00416, EC 2.7.7.23). Catalysed by bifunctional UDP-N-acetylglucosamine pyrophosphorylase / glucosamine-1-phosphate N-acetyltransferase: glmU.
(5) UDP-N-acetyl-alpha-D-glucosamine => UDP-N-acetyl-3-(1-carboxyvinyl)-D-glucosamine. Phosphoenolpyruvate + UDP-N-acetyl-alpha-D-glucosamine <=> UDP-N-acetyl-3-(1-carboxyvinyl)-D-glucosamine + Orthophosphate (R00660, EC 2.5.1.7). Catalysed by UDP-N-acetylglucosamine 1-carboxyvinyltransferase: murA (NMP03_13195).
(6) UDP-N-acetyl-3-(1-carboxyvinyl)-D-glucosamine => UDP-N-acetylmuramate. UDP-N-acetylmuramate + NAD+ <=> UDP-N-acetyl-3-(1-carboxyvinyl)-D-glucosamine + NADH + H+ (R03191, EC 1.3.1.98). Catalysed by UDP-N-acetylmuramate dehydrogenase: murB (NMP03_00685). Alternatively: UDP-N-acetylmuramate + NADP+ <=> UDP-N-acetyl-3-(1-carboxyvinyl)-D-glucosamine + NADPH + H+ (R03192, EC 1.3.1.98). Catalysed by UDP-N-acetylmuramate dehydrogenase: murB.

## Reaction sequence 2
(1) D-Glucose 1-phosphate => dTDP-glucose. dTTP + D-Glucose 1-phosphate <=> Diphosphate + dTDP-glucose (R02328, EC 2.7.7.24). Catalysed by glucose-1-phosphate thymidylyltransferase: rfbA (NMP03_13470).
(2) dTDP-glucose => dTDP-4-oxo-6-deoxy-D-glucose. dTDP-glucose <=> dTDP-4-oxo-6-deoxy-D-glucose + H2O (R06513, EC 4.2.1.46). Catalysed by dTDP-glucose 4,6-dehydratase: rfbB (NMP03_13480).
(3) dTDP-4-oxo-6-deoxy-D-glucose <=> dTDP-4-dehydro-beta-L-rhamnose (R06514, EC 5.1.3.13). Catalysed by dTDP-4-dehydrorhamnose 3,5-epimerase: rfbC (NMP03_13485).
(4) dTDP-4-dehydro-beta-L-rhamnose => dTDP-L-rhamnose. dTDP-L-rhamnose + NADP+ <=> dTDP-4-dehydro-beta-L-rhamnose + NADPH + H+ (R02777, EC 1.1.1.133). Catalysed by dTDP-4-dehydrorhamnose reductase: rfbD (NMP03_13475).

## Reaction sequence 3
(1) D-Fructose 6-phosphate <=> D-Mannose 6-phosphate. D-Mannose 6-phosphate <=> D-Fructose 6-phosphate (R00772, EC 5.3.1.8). Catalysed by mannose-6-phosphate isomerase: NMP03_08830; mannose-1-phosphate guanylyltransferase / mannose-6-phosphate isomerase: NMP03_01660.
(2) D-Mannose 6-phosphate <=> D-Mannose 1-phosphate (R01818, EC 5.4.2.8). Catalysed by phosphomannomutase: NMP03_10015.
(3) D-Mannose 1-phosphate => GDP-mannose. GTP + D-Mannose 1-phosphate <=> Diphosphate + GDP-mannose (R00885, EC 2.7.7.13). Catalysed by mannose-1-phosphate guanylyltransferase / mannose-6-phosphate isomerase: NMP03_01660.

## Reaction sequence 4
(1) GDP-mannose => GDP-4-dehydro-6-deoxy-D-mannose. GDP-mannose <=> GDP-4-dehydro-6-deoxy-D-mannose + H2O (R00888, EC 4.2.1.47). Catalysed by GDPmannose 4,6-dehydratase: gmd (NMP03_13455).
(2) GDP-4-dehydro-6-deoxy-D-mannose => GDP-6-deoxy-D-talose. GDP-6-deoxy-D-talose + NAD+ <=> GDP-4-dehydro-6-deoxy-D-mannose + NADH + H+ (R03396, EC 1.1.1.135). Catalysed by GDP-6-deoxy-D-talose 4-dehydrogenase: NMP03_13460. Alternatively: GDP-6-deoxy-D-talose + NADP+ <=> GDP-4-dehydro-6-deoxy-D-mannose + NADPH + H+ (R03398, EC 1.1.1.135). Catalysed by GDP-6-deoxy-D-talose 4-dehydrogenase: NMP03_13460.

## Reaction sequence 5
(1) UDP-glucose => UDP-glucuronate. UDP-glucose + H2O + 2 NAD+ <=> UDP-glucuronate + 2 NADH + 2 H+ (R00286, EC 1.1.1.22). Catalysed by UDPglucose 6-dehydrogenase: NMP03_01835, NMP03_14520, NMP03_14750.
(2) UDP-glucuronate <=> UDP-D-galacturonate (R01385, EC 5.1.3.6). Catalysed by UDP-glucuronate 4-epimerase: NMP03_01905.

## Reaction sequence 6
(1) UDP-N-acetyl-alpha-D-glucosamine <=> UDP-N-acetyl-D-mannosamine (R00420, EC 5.1.3.14). Catalysed by UDP-N-acetylglucosamine 2-epimerase (non-hydrolysing): wecB (NMP03_01900).
(2) UDP-N-acetyl-D-mannosamine => UDP-N-acetyl-D-mannosaminouronate. UDP-N-acetyl-D-mannosamine + 2 NAD+ + H2O <=> UDP-N-acetyl-D-mannosaminouronate + 2 NADH + 2 H+ (R03317, EC 1.1.1.336). Catalysed by UDP-N-acetyl-D-mannosaminuronic acid dehydrogenase: wecC (NMP03_01895).

## Reaction sequence 7 (genes listed for only part of it)
(1) D-Glucose 1-phosphate => CDP-glucose. CTP + D-Glucose 1-phosphate <=> Diphosphate + CDP-glucose (R00956, EC 2.7.7.33). Catalysed by glucose-1-phosphate cytidylyltransferase: rfbF (NMP03_13375).
(2) CDP-glucose => CDP-4-dehydro-6-deoxy-D-glucose. CDP-glucose <=> CDP-4-dehydro-6-deoxy-D-glucose + H2O (R02426, EC 4.2.1.45). Catalysed by CDP-glucose 4,6-dehydratase: rfbG (NMP03_13380).
(3) CDP-4-dehydro-6-deoxy-D-glucose => CDP-4-dehydro-3,6-dideoxy-D-glucose. CDP-4-dehydro-3,6-dideoxy-D-glucose + NAD+ + H2O <=> CDP-4-dehydro-6-deoxy-D-glucose + NADH + H+ (R03391, EC 1.17.1.1). Catalysed by CDP-4-dehydro-6-deoxyglucose reductase, E3: NMP03_13370; CDP-4-dehydro-6-deoxyglucose reductase, E1: rfbH (NMP03_13385). Alternatively: CDP-4-dehydro-3,6-dideoxy-D-glucose + NADP+ + H2O <=> CDP-4-dehydro-6-deoxy-D-glucose + NADPH + H+ (R03392, EC 1.17.1.1). Catalysed by CDP-4-dehydro-6-deoxyglucose reductase, E3: NMP03_13370; CDP-4-dehydro-6-deoxyglucose reductase, E1: rfbH.
(4) CDP-4-dehydro-3,6-dideoxy-D-glucose => CDP-3,6-dideoxy-D-glucose. Reaction R04265. No gene is listed for this step.
(5) CDP-3,6-dideoxy-D-glucose <=> CDP-3,6-dideoxy-D-mannose (R04266, EC 5.1.3.10). Catalysed by CDP-paratose 2-epimerase: NMP03_13395.

## Reaction sequence 8 (genes listed for only part of it)
(1) 1,6-Anhydro-N-acetyl-beta-muramate => N-Acetylmuramic acid 6-phosphate. ATP + 1,6-Anhydro-N-acetyl-beta-muramate + H2O <=> ADP + N-Acetylmuramic acid 6-phosphate (R12755, EC 2.7.1.170). Catalysed by anhydro-N-acetylmuramic acid kinase: NMP03_05075.
(2) N-Acetylmuramic acid 6-phosphate => N-Acetylmuramate. Reaction R11785. No gene is listed for this step.
(3) N-Acetylmuramate => N-Acetylmuramic acid alpha-1-phosphate. N-Acetylmuramate + ATP <=> N-Acetylmuramic acid alpha-1-phosphate + ADP (R11024, EC 2.7.1.221). Catalysed by N-acetylmuramate 1-kinase: NMP03_05175.
(4) N-Acetylmuramic acid alpha-1-phosphate => UDP-N-acetylmuramate. N-Acetylmuramic acid alpha-1-phosphate + UTP <=> UDP-N-acetylmuramate + Diphosphate (R11025, EC 2.7.7.99). Catalysed by N-acetyl-alpha-D-muramate 1-phosphate uridylyltransferase: NMP03_05170.

## Reaction sequence 9 (genes listed for only part of it)
(1) alpha-D-Glucose => alpha-D-Glucose 6-phosphate. Reaction R01786 or R02189. No gene is listed for this step.
(2) alpha-D-Glucose 6-phosphate => D-Glucose 1-phosphate. D-Glucose 1-phosphate <=> alpha-D-Glucose 6-phosphate (R00959, EC 5.4.2.2). Catalysed by phosphoglucomutase: NMP03_14505.
(3) D-Glucose 1-phosphate => UDP-glucose. UTP + D-Glucose 1-phosphate <=> Diphosphate + UDP-glucose (R00289, EC 2.7.7.9). Catalysed by UTP--glucose-1-phosphate uridylyltransferase: galU (NMP03_01915).

## Reaction sequence 10 (genes listed for only part of it)
(1) UDP-N-acetyl-alpha-D-glucosamine => UDP-N-acetyl-2-amino-2-deoxy-D-glucuronate. UDP-N-acetyl-alpha-D-glucosamine + 2 NAD+ + H2O <=> UDP-N-acetyl-2-amino-2-deoxy-D-glucuronate + 2 NADH + 2 H+ (R00421, EC 1.1.1.136). Catalysed by UDP-N-acetyl-D-glucosamine/UDP-N-acetyl-D-galactosamine dehydrogenase: NMP03_15030.
(2) UDP-N-acetyl-2-amino-2-deoxy-D-glucuronate <=> UDP-N-acetyl-D-galactosaminuronic acid. Reaction R08706. No gene is listed for this step.
(3) From the substrate of step 1: UDP-N-acetyl-alpha-D-glucosamine <=> UDP-N-acetyl-D-galactosamine. Reaction R00418. No gene is listed for this step.
(4) UDP-N-acetyl-D-galactosamine => UDP-N-acetyl-D-galactosaminuronic acid. UDP-N-acetyl-D-galactosamine + 2 NAD+ + H2O <=> UDP-N-acetyl-D-galactosaminuronic acid + 2 NADH + 2 H+ (R06894, EC 1.1.1.-). Catalysed by UDP-N-acetyl-D-glucosamine/UDP-N-acetyl-D-galactosamine dehydrogenase: NMP03_15030.

## Further reactions
UDP-glucose <=> UDP-alpha-D-galactose (R00291, EC 5.1.3.2). Catalysed by UDP-glucose 4-epimerase: galE (NMP03_00020).
alpha-D-Glucose 6-phosphate <=> D-Fructose 6-phosphate (R13199, EC 5.3.1.9). Catalysed by glucose-6-phosphate isomerase: pgi (NMP03_14850).
N-Acetyl-D-glucosamine => N-Acetyl-alpha-D-glucosamine 1-phosphate. N-Acetyl-D-glucosamine + ATP <=> N-Acetyl-alpha-D-glucosamine 1-phosphate + ADP (R08968, EC 2.7.1.162, 2.7.1.-). Catalysed by N-acetylmuramate 1-kinase: NMP03_05175.
D-Fructose => D-Fructose 6-phosphate. ATP + D-Fructose <=> ADP + D-Fructose 6-phosphate (R00760, EC 2.7.1.4). Catalysed by fructokinase: NMP03_04775.

The pathway described above: Biosynthesis of nucleotide sugars - Sphingomonas qomolangmaensis
KEGG pathway sqo01250
Class: Pathway map

## Modules complete in this genome
dTDP-L-Rha biosynthesis, Glc-1P => dTDP-L-Rha (M00793)
UDP-GlcNAc biosynthesis, prokaryotes, Fru-6P => UDP-GlcNAc (M00909)
UDP-MurNAc biosynthesis, Fru-6P => UDP-MurNAc (M00995)
UDP-GlcA/GalA biosynthesis, UDP-Glc => UDP-GlcA => UDP-GalA (M00999)
UDP-ManNAcA biosynthesis, UDP-GlcNAc => UDP-ManNAcA (M01014)
GDP-Man biosynthesis, Fru-6P => GDP-Man (M01000)
GDP-6-deoxy-Tal biosynthesis, GDP-Man => GDP-6-deoxy-Tal (M01019)
